Biosynthesis of amino acids - Petroclostridium sp. X23
KEGG pathway petr01230
Organism: Petroclostridium sp. X23 (Prokaryotes > Bacteria > Clostridia > Petroclostridium)
Derived from the reference map by orthology, which does not show that the pathway is active here.
Class: Pathway map

[Valine/isoleucine biosynthesis, pyruvate => valine / 2-oxobutanoate => isoleucine (module M00019, complete in this genome)]
1. Pyruvate => (S)-2-Acetolactate. (S)-2-Acetolactate + CO2 <=> 2 Pyruvate (R00226, EC 2.2.1.6). Catalysed by acetolactate synthase I/II/III large subunit: ilvB (QKW49_12335), ilvB (QKW49_15320); acetolactate synthase I/III small subunit: ilvN (QKW49_15315).
2. (S)-2-Acetolactate <=> 3-Hydroxy-3-methyl-2-oxobutanoic acid (R05071, EC 1.1.1.86). Catalysed by ketol-acid reductoisomerase: ilvC (QKW49_09600), ilvC (QKW49_15310).
3. 3-Hydroxy-3-methyl-2-oxobutanoic acid => (R)-2,3-Dihydroxy-3-methylbutanoate. (R)-2,3-Dihydroxy-3-methylbutanoate + NADP+ <=> 3-Hydroxy-3-methyl-2-oxobutanoic acid + NADPH + H+ (R04440, EC 1.1.1.86). Catalysed by ketol-acid reductoisomerase: ilvC.
* Alternative to steps 2-3: (S)-2-Acetolactate => (R)-2,3-Dihydroxy-3-methylbutanoate. (R)-2,3-Dihydroxy-3-methylbutanoate + NADP+ <=> (S)-2-Acetolactate + NADPH + H+ (R04439, EC 1.1.1.86). Catalysed by ketol-acid reductoisomerase: ilvC.
4. (R)-2,3-Dihydroxy-3-methylbutanoate => 3-Methyl-2-oxobutanoic acid. (R)-2,3-Dihydroxy-3-methylbutanoate <=> 3-Methyl-2-oxobutanoic acid + H2O (R04441, EC 4.2.1.9). Catalysed by dihydroxy-acid dehydratase: ilvD (QKW49_01070), ilvD (QKW49_12340).
5. 3-Methyl-2-oxobutanoic acid <=> L-Valine. L-Valine + 2-Oxoglutarate <=> 3-Methyl-2-oxobutanoic acid + L-Glutamate (R01214, EC 2.6.1.42). Catalysed by branched-chain amino acid aminotransferase: QKW49_20580, QKW49_22440.
6. New starting compound: 2-Oxobutanoate => (S)-2-Aceto-2-hydroxybutanoate. Pyruvate + 2-Oxobutanoate <=> (S)-2-Aceto-2-hydroxybutanoate + CO2 (R08648, EC 2.2.1.6). Catalysed by acetolactate synthase I/II/III large subunit: ilvB; acetolactate synthase I/III small subunit: ilvN.
7. (S)-2-Aceto-2-hydroxybutanoate <=> (R)-3-Hydroxy-3-methyl-2-oxopentanoate (R05069, EC 1.1.1.86). Catalysed by ketol-acid reductoisomerase: ilvC.
8. (R)-3-Hydroxy-3-methyl-2-oxopentanoate => (R)-2,3-Dihydroxy-3-methylpentanoate. (R)-2,3-Dihydroxy-3-methylpentanoate + NADP+ <=> (R)-3-Hydroxy-3-methyl-2-oxopentanoate + NADPH + H+ (R05068, EC 1.1.1.86). Catalysed by ketol-acid reductoisomerase: ilvC.
9. (R)-2,3-Dihydroxy-3-methylpentanoate => (S)-3-Methyl-2-oxopentanoic acid. (R)-2,3-Dihydroxy-3-methylpentanoate <=> (S)-3-Methyl-2-oxopentanoic acid + H2O (R05070, EC 4.2.1.9). Catalysed by dihydroxy-acid dehydratase: ilvD.
10. (S)-3-Methyl-2-oxopentanoic acid <=> L-Isoleucine. L-Isoleucine + 2-Oxoglutarate <=> (S)-3-Methyl-2-oxopentanoic acid + L-Glutamate (R02199, EC 2.6.1.42). Catalysed by branched-chain amino acid aminotransferase: QKW49_20580, QKW49_22440.

[Methionine biosynthesis, aspartate => homoserine => methionine (module M00017, complete in this genome)]
1. L-Aspartate => 4-Phospho-L-aspartate. ATP + L-Aspartate <=> ADP + 4-Phospho-L-aspartate (R00480, EC 2.7.2.4). Catalysed by aspartate kinase: QKW49_14040.
2. 4-Phospho-L-aspartate => L-Aspartate 4-semialdehyde. L-Aspartate 4-semialdehyde + Orthophosphate + NADP+ <=> 4-Phospho-L-aspartate + NADPH + H+ (R02291, EC 1.2.1.11). Catalysed by aspartate-semialdehyde dehydrogenase: QKW49_25090.
3. L-Aspartate 4-semialdehyde => L-Homoserine. L-Homoserine + NAD+ <=> L-Aspartate 4-semialdehyde + NADH + H+ (R01773, EC 1.1.1.3). Catalysed by homoserine dehydrogenase: QKW49_11125, QKW49_12280. Alternatively: L-Homoserine + NADP+ <=> L-Aspartate 4-semialdehyde + NADPH + H+ (R01775, EC 1.1.1.3). Catalysed by homoserine dehydrogenase: QKW49_11125, QKW49_12280.
4. L-Homoserine => O-Succinyl-L-homoserine. Succinyl-CoA + L-Homoserine <=> CoA + O-Succinyl-L-homoserine (R01777, EC 2.3.1.46). Catalysed by homoserine O-succinyltransferase/O-acetyltransferase: metA (QKW49_24900).
5. O-Succinyl-L-homoserine => L-Cystathionine. O-Succinyl-L-homoserine + L-Cysteine <=> L-Cystathionine + Succinate (R03260, EC 2.5.1.48). Catalysed by cystathionine gamma-synthase: QKW49_17685.
6. From the product of step 3: L-Homoserine => O-Phospho-L-homoserine. ATP + L-Homoserine <=> ADP + O-Phospho-L-homoserine (R01771, EC 2.7.1.39). Catalysed by homoserine kinase: thrB (QKW49_12275).
7. O-Phospho-L-homoserine => L-Cystathionine. Reaction R13363. No gene is listed for this step.
8. L-Cystathionine => L-Homocysteine. L-Cystathionine + H2O <=> L-Homocysteine + Ammonia + Pyruvate (R01286, EC 4.4.1.13). Catalysed by cysteine-S-conjugate beta-lyase: QKW49_17690.
9. L-Homocysteine => L-Methionine. 5-Methyltetrahydrofolate + L-Homocysteine <=> Tetrahydrofolate + L-Methionine (R00946, EC 2.1.1.13). Catalysed by 5-methyltetrahydrofolate--homocysteine methyltransferase: QKW49_15870; methionine synthase / methylenetetrahydrofolate reductase (NADH): QKW49_15650.

[Lysine biosynthesis, DAP aminotransferase pathway, aspartate => lysine (module M00527, complete in this genome)]
1. L-Aspartate => 4-Phospho-L-aspartate. Reaction R00480 (QKW49_14040), as in step 1 of module M00017.
2. 4-Phospho-L-aspartate => L-Aspartate 4-semialdehyde. Reaction R02291 (QKW49_25090), as in step 2 of module M00017.
3. L-Aspartate 4-semialdehyde => (2S,4S)-4-Hydroxy-2,3,4,5-tetrahydrodipicolinate. L-Aspartate 4-semialdehyde + Pyruvate <=> (2S,4S)-4-Hydroxy-2,3,4,5-tetrahydrodipicolinate + H2O (R10147, EC 4.3.3.7). Catalysed by 4-hydroxy-tetrahydrodipicolinate synthase: QKW49_10055, dapA (QKW49_17590), dapA (QKW49_19585), dapA (QKW49_19730), QKW49_19775, dapA (QKW49_25085).
4. (2S,4S)-4-Hydroxy-2,3,4,5-tetrahydrodipicolinate => 2,3,4,5-Tetrahydrodipicolinate. 2,3,4,5-Tetrahydrodipicolinate + NAD+ + H2O <=> (2S,4S)-4-Hydroxy-2,3,4,5-tetrahydrodipicolinate + NADH + H+ (R04198, EC 1.17.1.8). Catalysed by 4-hydroxy-tetrahydrodipicolinate reductase: dapB (QKW49_13400), dapB (QKW49_25080). Alternatively: 2,3,4,5-Tetrahydrodipicolinate + NADP+ + H2O <=> (2S,4S)-4-Hydroxy-2,3,4,5-tetrahydrodipicolinate + NADPH + H+ (R04199, EC 1.17.1.8). Catalysed by 4-hydroxy-tetrahydrodipicolinate reductase: dapB.
5. 2,3,4,5-Tetrahydrodipicolinate => LL-2,6-Diaminoheptanedioate. LL-2,6-Diaminoheptanedioate + 2-Oxoglutarate <=> 2,3,4,5-Tetrahydrodipicolinate + L-Glutamate + H2O (R07613, EC 2.6.1.83). Catalysed by LL-diaminopimelate aminotransferase: QKW49_11715.
6. LL-2,6-Diaminoheptanedioate <=> meso-2,6-Diaminoheptanedioate (R02735, EC 5.1.1.7). Catalysed by diaminopimelate epimerase: dapF (QKW49_11720).
7. meso-2,6-Diaminoheptanedioate => L-Lysine. meso-2,6-Diaminoheptanedioate <=> L-Lysine + CO2 (R00451, EC 4.1.1.20). Catalysed by diaminopimelate decarboxylase: lysA (QKW49_01330), QKW49_23615.

[Histidine biosynthesis, PRPP => histidine (module M00026, complete in this genome)]
1. 5-Phospho-alpha-D-ribose 1-diphosphate => 1-(5-Phospho-D-ribosyl)-ATP. 1-(5-Phospho-D-ribosyl)-ATP + Diphosphate <=> ATP + 5-Phospho-alpha-D-ribose 1-diphosphate (R01071, EC 2.4.2.17). Catalysed by ATP phosphoribosyltransferase: hisG (QKW49_24465); ATP phosphoribosyltransferase regulatory subunit: hisZ (QKW49_24460).
2. 1-(5-Phospho-D-ribosyl)-ATP => Phosphoribosyl-AMP. 1-(5-Phospho-D-ribosyl)-ATP + H2O <=> Phosphoribosyl-AMP + Diphosphate (R04035, EC 3.6.1.31). Catalysed by phosphoribosyl-AMP cyclohydrolase / phosphoribosyl-ATP pyrophosphohydrolase: hisIE (QKW49_24485).
3. Phosphoribosyl-AMP => 5-(5-Phospho-D-ribosylaminoformimino)-1-(5-phosphoribosyl)-imidazole-4-carboxamide. Phosphoribosyl-AMP + H2O <=> 5-(5-Phospho-D-ribosylaminoformimino)-1-(5-phosphoribosyl)-imidazole-4-carboxamide (R04037, EC 3.5.4.19). Catalysed by phosphoribosyl-AMP cyclohydrolase / phosphoribosyl-ATP pyrophosphohydrolase: hisIE.
4. 5-(5-Phospho-D-ribosylaminoformimino)-1-(5-phosphoribosyl)-imidazole-4-carboxamide <=> N-(5'-Phospho-D-1'-ribulosylformimino)-5-amino-1-(5''-phospho-D-ribosyl)-4-imidazolecarboxamide (R04640, EC 5.3.1.16). Catalysed by phosphoribosylformimino-5-aminoimidazole carboxamide ribotide isomerase: hisA (QKW49_24475).
5. N-(5'-Phospho-D-1'-ribulosylformimino)-5-amino-1-(5''-phospho-D-ribosyl)-4-imidazolecarboxamide => D-erythro-1-(Imidazol-4-yl)glycerol 3-phosphate. N-(5'-Phospho-D-1'-ribulosylformimino)-5-amino-1-(5''-phospho-D-ribosyl)-4-imidazolecarboxamide + L-Glutamine <=> D-erythro-1-(Imidazol-4-yl)glycerol 3-phosphate + 1-(5'-Phosphoribosyl)-5-amino-4-imidazolecarboxamide + L-Glutamate (R04558, EC 4.3.2.10). Catalysed by imidazole glycerol-phosphate synthase subunit HisF: hisF (QKW49_24480); imidazole glycerol-phosphate synthase subunit HisH: hisH (QKW49_24470).
6. D-erythro-1-(Imidazol-4-yl)glycerol 3-phosphate => 3-(Imidazol-4-yl)-2-oxopropyl phosphate. D-erythro-1-(Imidazol-4-yl)glycerol 3-phosphate <=> 3-(Imidazol-4-yl)-2-oxopropyl phosphate + H2O (R03457, EC 4.2.1.19). Catalysed by imidazoleglycerol-phosphate dehydratase: QKW49_12205.
7. 3-(Imidazol-4-yl)-2-oxopropyl phosphate => L-Histidinol phosphate. L-Histidinol phosphate + 2-Oxoglutarate <=> 3-(Imidazol-4-yl)-2-oxopropyl phosphate + L-Glutamate (R03243, EC 2.6.1.9). Catalysed by histidinol-phosphate aminotransferase: hisC (QKW49_13630).
8. L-Histidinol phosphate => L-Histidinol. L-Histidinol phosphate + H2O <=> L-Histidinol + Orthophosphate (R03013, EC 3.1.3.15). Catalysed by histidinol-phosphatase (PHP family): QKW49_04030, QKW49_22480.
9. L-Histidinol => L-Histidinal. L-Histidinol + NAD+ <=> L-Histidinal + NADH + H+ (R03012, EC 1.1.1.23). Catalysed by histidinol dehydrogenase: hisD (QKW49_12210).
10. L-Histidinal => L-Histidine. L-Histidinal + H2O + NAD+ <=> L-Histidine + NADH + H+ (R01163, EC 1.1.1.23). Catalysed by histidinol dehydrogenase: hisD.

[Shikimate pathway, phosphoenolpyruvate + erythrose-4P => chorismate (module M00022, complete in this genome)]
1. Phosphoenolpyruvate + D-Erythrose 4-phosphate => 2-Dehydro-3-deoxy-D-arabino-heptonate 7-phosphate. Phosphoenolpyruvate + D-Erythrose 4-phosphate + H2O <=> 2-Dehydro-3-deoxy-D-arabino-heptonate 7-phosphate + Orthophosphate (R01826, EC 2.5.1.54). Catalysed by 3-deoxy-7-phosphoheptulonate synthase: aroF (QKW49_02260), aroF (QKW49_13635).
2. 2-Dehydro-3-deoxy-D-arabino-heptonate 7-phosphate => 3-Dehydroquinate. 2-Dehydro-3-deoxy-D-arabino-heptonate 7-phosphate <=> 3-Dehydroquinate + Orthophosphate (R03083, EC 4.2.3.4). Catalysed by 3-dehydroquinate synthase: aroB (QKW49_01935).
3. 3-Dehydroquinate => 3-Dehydroshikimate. 3-Dehydroquinate <=> 3-Dehydroshikimate + H2O (R03084, EC 4.2.1.10). Catalysed by 3-dehydroquinate dehydratase II: aroQ (QKW49_02495).
4. 3-Dehydroshikimate => Shikimate. Shikimate + NADP+ <=> 3-Dehydroshikimate + NADPH + H+ (R02413, EC 1.1.1.25). Catalysed by shikimate dehydrogenase: aroE (QKW49_02590).
5. Shikimate => Shikimate 3-phosphate. ATP + Shikimate <=> ADP + Shikimate 3-phosphate (R02412, EC 2.7.1.71). Catalysed by shikimate kinase: QKW49_02505.
6. Shikimate 3-phosphate => 5-O-(1-Carboxyvinyl)-3-phosphoshikimate. Phosphoenolpyruvate + Shikimate 3-phosphate <=> Orthophosphate + 5-O-(1-Carboxyvinyl)-3-phosphoshikimate (R03460, EC 2.5.1.19). Catalysed by 3-phosphoshikimate 1-carboxyvinyltransferase: aroA (QKW49_13645).
7. 5-O-(1-Carboxyvinyl)-3-phosphoshikimate => Chorismate. 5-O-(1-Carboxyvinyl)-3-phosphoshikimate <=> Chorismate + Orthophosphate (R01714, EC 4.2.3.5). Catalysed by chorismate synthase: aroC (QKW49_14165).

[Glycolysis, core module involving three-carbon compounds (module M00002, complete in this genome)]
1. Glycerone phosphate <=> D-Glyceraldehyde 3-phosphate. D-Glyceraldehyde 3-phosphate <=> Glycerone phosphate (R01015, EC 5.3.1.1). Catalysed by triosephosphate isomerase (TIM): QKW49_09065, tpiA (QKW49_09490), QKW49_13380.
2. D-Glyceraldehyde 3-phosphate <=> 3-Phospho-D-glyceroyl phosphate. D-Glyceraldehyde 3-phosphate + Orthophosphate + NAD+ <=> 3-Phospho-D-glyceroyl phosphate + NADH + H+ (R01061, EC 1.2.1.12, 1.2.1.59). Catalysed by glyceraldehyde 3-phosphate dehydrogenase (phosphorylating): gap (QKW49_08470), QKW49_08880; glyceraldehyde-3-phosphate dehydrogenase (NAD(P)+) (phosphorylating): QKW49_09405. Alternatively: D-Glyceraldehyde 3-phosphate + Orthophosphate + NADP+ <=> 3-Phospho-D-glyceroyl phosphate + NADPH + H+ (R01063, EC 1.2.1.59). Catalysed by glyceraldehyde-3-phosphate dehydrogenase (NAD(P)+) (phosphorylating): QKW49_09405.
3. 3-Phospho-D-glyceroyl phosphate <=> 3-Phospho-D-glycerate. ATP + 3-Phospho-D-glycerate <=> ADP + 3-Phospho-D-glyceroyl phosphate (R01512, EC 2.7.2.3). Catalysed by phosphoglycerate kinase: tpiA (QKW49_08465), QKW49_09410.
4. 3-Phospho-D-glycerate <=> 2-Phospho-D-glycerate. 2-Phospho-D-glycerate <=> 3-Phospho-D-glycerate (R01518, EC 5.4.2.12). Catalysed by 2,3-bisphosphoglycerate-independent phosphoglycerate mutase: gpmI (QKW49_08460); 2,3-bisphosphoglycerate-independent phosphoglycerate mutase: QKW49_12295.
5. 2-Phospho-D-glycerate <=> Phosphoenolpyruvate. 2-Phospho-D-glycerate <=> Phosphoenolpyruvate + H2O (R00658, EC 4.2.1.11). Catalysed by enolase 1/2/3: QKW49_05075, eno (QKW49_08455), QKW49_19885, QKW49_20200.
6. Phosphoenolpyruvate => Pyruvate. ATP + Pyruvate <=> ADP + Phosphoenolpyruvate (R00200, EC 2.7.1.40). Catalysed by pyruvate kinase: pyk (QKW49_07035).

[Tryptophan biosynthesis, chorismate => tryptophan (module M00023, complete in this genome)]
1. Chorismate => Anthranilate. Chorismate + Ammonia <=> Anthranilate + Pyruvate + H2O (R00985, EC 4.1.3.27). Catalysed by anthranilate synthase component I: trpE (QKW49_02240); anthranilate synthase component II: QKW49_02235. Alternatively: Chorismate + L-Glutamine <=> Anthranilate + Pyruvate + L-Glutamate (R00986, EC 4.1.3.27). Catalysed by anthranilate synthase component I: trpE; anthranilate synthase component II: QKW49_02235.
2. Anthranilate => N-(5-Phospho-D-ribosyl)anthranilate. N-(5-Phospho-D-ribosyl)anthranilate + Diphosphate <=> Anthranilate + 5-Phospho-alpha-D-ribose 1-diphosphate (R01073, EC 2.4.2.18). Catalysed by anthranilate phosphoribosyltransferase: trpD (QKW49_02230).
3. N-(5-Phospho-D-ribosyl)anthranilate <=> 1-(2-Carboxyphenylamino)-1-deoxy-D-ribulose 5-phosphate (R03509, EC 5.3.1.24). Catalysed by phosphoribosylanthranilate isomerase: QKW49_02220.
4. 1-(2-Carboxyphenylamino)-1-deoxy-D-ribulose 5-phosphate => Indoleglycerol phosphate. 1-(2-Carboxyphenylamino)-1-deoxy-D-ribulose 5-phosphate <=> Indoleglycerol phosphate + CO2 + H2O (R03508, EC 4.1.1.48). Catalysed by indole-3-glycerol phosphate synthase: trpC (QKW49_02225).
5. Indoleglycerol phosphate => L-Tryptophan. L-Serine + Indoleglycerol phosphate <=> L-Tryptophan + D-Glyceraldehyde 3-phosphate + H2O (R02722, EC 4.2.1.20). Catalysed by tryptophan synthase alpha chain: trpA (QKW49_02210); tryptophan synthase beta chain: trpB (QKW49_02215), trpB (QKW49_12700).

[Pentose phosphate pathway, non-oxidative phase, fructose-6P => ribose-5P (module M00007, complete in this genome)]
1. D-Fructose 6-phosphate + D-Glyceraldehyde 3-phosphate <=> D-Erythrose 4-phosphate + D-Xylulose 5-phosphate (R01067, EC 2.2.1.1). Catalysed by transketolase: QKW49_00065, QKW49_00070, QKW49_00915, QKW49_00920, QKW49_00995, QKW49_01000, QKW49_07255, QKW49_07260, QKW49_09005, QKW49_09010, QKW49_09045, QKW49_09050, QKW49_11595, QKW49_11600, QKW49_12135, QKW49_12140, QKW49_13315, QKW49_13320, QKW49_15115, QKW49_15120, QKW49_15985, QKW49_15990, QKW49_16005, QKW49_16010, QKW49_20740, QKW49_20745, QKW49_25010, QKW49_25015, QKW49_25370, QKW49_25375.
2. D-Erythrose 4-phosphate + D-Fructose 6-phosphate <=> Sedoheptulose 7-phosphate + D-Glyceraldehyde 3-phosphate. Sedoheptulose 7-phosphate + D-Glyceraldehyde 3-phosphate <=> D-Erythrose 4-phosphate + D-Fructose 6-phosphate (R08575, EC 2.2.1.2). Catalysed by transaldolase: QKW49_23900.
3. Sedoheptulose 7-phosphate + D-Glyceraldehyde 3-phosphate <=> D-Ribose 5-phosphate + D-Xylulose 5-phosphate (R01641, EC 2.2.1.1). Catalysed by transketolase: QKW49_00065, QKW49_00070, QKW49_00915, QKW49_00920, QKW49_00995, QKW49_01000, QKW49_07255, QKW49_07260, QKW49_09005, QKW49_09010, QKW49_09045, QKW49_09050, QKW49_11595, QKW49_11600, QKW49_12135, QKW49_12140, QKW49_13315, QKW49_13320, QKW49_15115, QKW49_15120, QKW49_15985, QKW49_15990, QKW49_16005, QKW49_16010, QKW49_20740, QKW49_20745, QKW49_25010, QKW49_25015, QKW49_25370, QKW49_25375.
4. D-Xylulose 5-phosphate <=> D-Ribulose 5-phosphate. D-Ribulose 5-phosphate <=> D-Xylulose 5-phosphate (R01529, EC 5.1.3.1). Catalysed by ribulose-phosphate 3-epimerase: rpe (QKW49_21920).
5. D-Ribulose 5-phosphate <=> D-Ribose 5-phosphate. D-Ribose 5-phosphate <=> D-Ribulose 5-phosphate (R01056, EC 5.3.1.6). Catalysed by ribose 5-phosphate isomerase B: QKW49_06315, QKW49_09000, QKW49_25005.

[Proline biosynthesis, glutamate => proline (module M00015, complete in this genome)]
1. L-Glutamate => L-Glutamyl 5-phosphate. ATP + L-Glutamate <=> ADP + L-Glutamyl 5-phosphate (R00239, EC 2.7.2.11). Catalysed by glutamate 5-kinase: proB (QKW49_05610).
2. L-Glutamyl 5-phosphate => L-Glutamate 5-semialdehyde. L-Glutamate 5-semialdehyde + Orthophosphate + NADP+ <=> L-Glutamyl 5-phosphate + NADPH + H+ (R03313, EC 1.2.1.41). Catalysed by glutamate-5-semialdehyde dehydrogenase: QKW49_05605.
3. L-Glutamate 5-semialdehyde => (S)-1-Pyrroline-5-carboxylate. L-Glutamate 5-semialdehyde <=> (S)-1-Pyrroline-5-carboxylate + H2O (R03314). Non-enzymatic.
4. (S)-1-Pyrroline-5-carboxylate => L-Proline. L-Proline + NADP+ <=> (S)-1-Pyrroline-5-carboxylate + NADPH + H+ (R01251, EC 1.5.1.2). Catalysed by pyrroline-5-carboxylate reductase: proC (QKW49_01300).

[Arginine biosynthesis, ornithine => arginine (module M00844, complete in this genome)]
1. Carbamoyl phosphate + L-Ornithine => L-Citrulline. Carbamoyl phosphate + L-Ornithine <=> Orthophosphate + L-Citrulline (R01398, EC 2.1.3.3). Catalysed by ornithine carbamoyltransferase: argF (QKW49_21785).
2. L-Citrulline + L-Aspartate => N-(L-Arginino)succinate. ATP + L-Citrulline + L-Aspartate <=> AMP + Diphosphate + N-(L-Arginino)succinate (R01954, EC 6.3.4.5). Catalysed by argininosuccinate synthase: QKW49_05530.
3. N-(L-Arginino)succinate => L-Arginine + Fumarate. N-(L-Arginino)succinate <=> Fumarate + L-Arginine (R01086, EC 4.3.2.1). Catalysed by argininosuccinate lyase: argH (QKW49_05535), QKW49_09550, QKW49_09555, argH (QKW49_20785), argH (QKW49_20855).

[Cysteine biosynthesis, serine => cysteine (module M00021, complete in this genome)]
1. L-Serine => O-Acetyl-L-serine. L-Serine + Acetyl-CoA <=> O-Acetyl-L-serine + CoA (R00586, EC 2.3.1.30). Catalysed by serine O-acetyltransferase: cysE (QKW49_12165).
2. O-Acetyl-L-serine + Hydrogen sulfide => L-Cysteine. O-Acetyl-L-serine + Hydrogen sulfide <=> L-Cysteine + Acetate (R00897, EC 2.5.1.47). Catalysed by cysteine synthase: cysK (QKW49_04190), cysK (QKW49_08545), cysK (QKW49_12630).

[Lysine biosynthesis, succinyl-DAP pathway, aspartate => lysine (module M00016, partly present)]
1. L-Aspartate => 4-Phospho-L-aspartate. Reaction R00480 (QKW49_14040), as in step 1 of module M00017.
2. 4-Phospho-L-aspartate => L-Aspartate 4-semialdehyde. Reaction R02291 (QKW49_25090), as in step 2 of module M00017.
3. L-Aspartate 4-semialdehyde => (2S,4S)-4-Hydroxy-2,3,4,5-tetrahydrodipicolinate. Reaction R10147 (QKW49_10055, dapA, QKW49_19775), as in step 3 of module M00527.
4. (2S,4S)-4-Hydroxy-2,3,4,5-tetrahydrodipicolinate => 2,3,4,5-Tetrahydrodipicolinate. Reaction R04198 (dapB), as in step 4 of module M00527. Alternatively: Reaction R04199 (dapB), as in step 4 of module M00527.
5. 2,3,4,5-Tetrahydrodipicolinate => N-Succinyl-2-L-amino-6-oxoheptanedioate. Reaction R04365. No gene is listed for this step.
6. N-Succinyl-2-L-amino-6-oxoheptanedioate => N-Succinyl-LL-2,6-diaminoheptanedioate. N-Succinyl-LL-2,6-diaminoheptanedioate + 2-Oxoglutarate <=> N-Succinyl-2-L-amino-6-oxoheptanedioate + L-Glutamate (R04475, EC 2.6.1.17). Catalysed by acetylornithine/N-succinyldiaminopimelate aminotransferase: QKW49_21800.
7. N-Succinyl-LL-2,6-diaminoheptanedioate => LL-2,6-Diaminoheptanedioate. N-Succinyl-LL-2,6-diaminoheptanedioate + H2O <=> Succinate + LL-2,6-Diaminoheptanedioate (R02734, EC 3.5.1.18). Catalysed by succinyl-diaminopimelate desuccinylase: pepV (QKW49_07515).
8. LL-2,6-Diaminoheptanedioate => meso-2,6-Diaminoheptanedioate. Reaction R02735 (dapF), as in step 6 of module M00527.
9. meso-2,6-Diaminoheptanedioate => L-Lysine. Reaction R00451 (lysA, QKW49_23615), as in step 7 of module M00527.

[Arginine biosynthesis, glutamate => acetylcitrulline => arginine (module M00845, partly present)]
1. L-Glutamate => N-Acetyl-L-glutamate. Reaction R00259. No gene is listed for this step.
2. N-Acetyl-L-glutamate => N-Acetyl-L-glutamate 5-phosphate. ATP + N-Acetyl-L-glutamate <=> ADP + N-Acetyl-L-glutamate 5-phosphate (R02649, EC 2.7.2.8). Catalysed by acetylglutamate kinase: argB (QKW49_21880).
3. N-Acetyl-L-glutamate 5-phosphate => N-Acetyl-L-glutamate 5-semialdehyde. N-Acetyl-L-glutamate 5-semialdehyde + Orthophosphate + NADP+ <=> N-Acetyl-L-glutamate 5-phosphate + NADPH + H+ (R03443, EC 1.2.1.38). Catalysed by N-acetyl-gamma-glutamyl-phosphate reductase: argC (QKW49_21885).
4. N-Acetyl-L-glutamate 5-semialdehyde => N-Acetylornithine. N-Acetylornithine + 2-Oxoglutarate <=> N-Acetyl-L-glutamate 5-semialdehyde + L-Glutamate (R02283, EC 2.6.1.11). Catalysed by acetylornithine/N-succinyldiaminopimelate aminotransferase: QKW49_21800.
5. N-Acetylornithine + Carbamoyl phosphate => N-Acetyl-L-citrulline. Reaction R07245. No gene is listed for this step.
6. N-Acetyl-L-citrulline => L-Citrulline. N-Acetyl-L-citrulline + H2O <=> Acetate + L-Citrulline (R09107, EC 3.5.1.16). Catalysed by acetylornithine deacetylase: QKW49_13225, QKW49_13270.
7. L-Citrulline + L-Aspartate => N-(L-Arginino)succinate. Reaction R01954 (QKW49_05530), as in step 2 of module M00844.
8. N-(L-Arginino)succinate => L-Arginine + Fumarate. Reaction R01086 (argH, QKW49_09550, QKW49_09555), as in step 3 of module M00844.

[Phenylalanine biosynthesis, chorismate => phenylpyruvate => phenylalanine (module M00024, partly present)]
1. Chorismate <=> Prephenate (R01715, EC 5.4.99.5). Catalysed by chorismate mutase: aroH (QKW49_01455); chorismate mutase: QKW49_12285.
2. Prephenate => Phenylpyruvate. Prephenate <=> Phenylpyruvate + H2O + CO2 (R01373, EC 4.2.1.51). Catalysed by prephenate dehydratase: pheA (QKW49_17175).
3. Phenylpyruvate => L-Phenylalanine. L-Phenylalanine + 2-Oxoglutarate <=> Phenylpyruvate + L-Glutamate (R00694, EC 2.6.1.1, 2.6.1.9). Catalysed by aspartate aminotransferase: QKW49_01290, QKW49_24230; histidinol-phosphate aminotransferase: hisC.

[Tyrosine biosynthesis, chorismate => HPP => tyrosine (module M00025, partly present)]
1. Chorismate => Prephenate. Reaction R01715 (aroH, QKW49_12285), as in step 1 of module M00024.
2. Prephenate => 3-(4-Hydroxyphenyl)pyruvate. Prephenate + NAD+ <=> 3-(4-Hydroxyphenyl)pyruvate + CO2 + NADH + H+ (R01728, EC 1.3.1.12). Catalysed by prephenate dehydrogenase: QKW49_13640.
3. 3-(4-Hydroxyphenyl)pyruvate => L-Tyrosine. L-Tyrosine + 2-Oxoglutarate <=> 3-(4-Hydroxyphenyl)pyruvate + L-Glutamate (R00734, EC 2.6.1.1, 2.6.1.9). Catalysed by aspartate aminotransferase: QKW49_01290, QKW49_24230; histidinol-phosphate aminotransferase: hisC.

[Formaldehyde assimilation, ribulose monophosphate pathway (module M00345, partly present)]
1. D-Ribulose 5-phosphate + Formaldehyde <=> D-arabino-Hex-3-ulose 6-phosphate. Reaction R05338. No gene is listed for this step.
2. D-arabino-Hex-3-ulose 6-phosphate <=> D-Fructose 6-phosphate (R05339, EC 5.3.1.27). Catalysed by 6-phospho-3-hexuloisomerase: QKW49_06310.
3. D-Fructose 6-phosphate <=> D-Fructose 1,6-bisphosphate. ATP + D-Fructose 6-phosphate <=> ADP + D-Fructose 1,6-bisphosphate (R00756, EC 2.7.1.11). Catalysed by 6-phosphofructokinase 1: QKW49_05780, pfkA (QKW49_07040); ATP-dependent phosphofructokinase / diphosphate-dependent phosphofructokinase: QKW49_13385, QKW49_14295, QKW49_14525.
4. D-Fructose 1,6-bisphosphate <=> D-Glyceraldehyde 3-phosphate. D-Fructose 1,6-bisphosphate <=> Glycerone phosphate + D-Glyceraldehyde 3-phosphate (R01068, EC 4.1.2.13). Catalysed by fructose-bisphosphate aldolase, class II: QKW49_07345, QKW49_09395, QKW49_09420, QKW49_13370, QKW49_14825, QKW49_17155, fba (QKW49_21860).

[Isoleucine biosynthesis, pyruvate => 2-oxobutanoate (module M00535, partly present)]
1. Pyruvate => (R)-2-Methylmalate. Reaction R07399. No gene is listed for this step.
2. (R)-2-Methylmalate => 2-Methylmaleate. (R)-2-Methylmalate <=> 2-Methylmaleate + H2O (R03896, EC 4.2.1.35). Catalysed by 3-isopropylmalate/(R)-2-methylmalate dehydratase large subunit: QKW49_07975, leuC (QKW49_10685), QKW49_10740, QKW49_22885; 3-isopropylmalate/(R)-2-methylmalate dehydratase small subunit: QKW49_07980, QKW49_10680, QKW49_10735, QKW49_22890.
3. 2-Methylmaleate => D-erythro-3-Methylmalate. 2-Methylmaleate + H2O <=> D-erythro-3-Methylmalate (R03898, EC 4.2.1.35). Catalysed by 3-isopropylmalate/(R)-2-methylmalate dehydratase large subunit: QKW49_07975, leuC, QKW49_10740, QKW49_22885; 3-isopropylmalate/(R)-2-methylmalate dehydratase small subunit: QKW49_07980, QKW49_10680, QKW49_10735, QKW49_22890.
4. D-erythro-3-Methylmalate => 2-Oxobutanoate. 2-Oxobutanoate + CO2 + NADH + H+ <=> D-erythro-3-Methylmalate + NAD+ (R00994, EC 1.1.1.85). Catalysed by 3-isopropylmalate dehydrogenase: leuB (QKW49_15945).

[Serine biosynthesis, glycerate-3P => serine (module M00020, partly present)]
1. 3-Phospho-D-glycerate <=> 3-Phosphonooxypyruvate. 3-Phospho-D-glycerate + NAD+ <=> 3-Phosphonooxypyruvate + NADH + H+ (R01513, EC 1.1.1.95). Catalysed by D-3-phosphoglycerate dehydrogenase / 2-oxoglutarate reductase: QKW49_02655, QKW49_03970, QKW49_17580, QKW49_19580, QKW49_22575.
2. 3-Phosphonooxypyruvate <=> O-Phospho-L-serine. O-Phospho-L-serine + 2-Oxoglutarate <=> 3-Phosphonooxypyruvate + L-Glutamate (R04173, EC 2.6.1.52). Catalysed by phosphoserine aminotransferase: serC (QKW49_02660).
3. O-Phospho-L-serine => L-Serine. Reaction R00582. No gene is listed for this step.

[Citrate cycle, first carbon oxidation, oxaloacetate => 2-oxoglutarate (module M00010, partly present)]
1. Oxaloacetate + Acetyl-CoA => Citrate. Citrate + CoA <=> Acetyl-CoA + H2O + Oxaloacetate (R00351, EC 2.3.3.3). Catalysed by citrate (Re)-synthase: QKW49_17115.
2. Citrate => Isocitrate. Reaction R01325 then R01900 or R01324. No gene is listed for this step.
3. Isocitrate => 2-Oxoglutarate. Isocitrate + NAD+ <=> 2-Oxoglutarate + CO2 + NADH + H+ (R00709, EC 1.1.1.41). Catalysed by isocitrate dehydrogenase (NAD+): QKW49_17120.

[Further reactions]
* L-Threonine => 2-Oxobutanoate. L-Threonine <=> 2-Oxobutanoate + Ammonia (R00996, EC 4.3.1.19). Catalysed by threonine dehydratase: ilvA (QKW49_18775).
* L-Methionine => S-Adenosyl-L-methionine. Orthophosphate + Diphosphate + S-Adenosyl-L-methionine <=> ATP + L-Methionine + H2O (R00177, EC 2.5.1.6). Catalysed by S-adenosylmethionine synthetase: metK (QKW49_03515), metK (QKW49_12860).
* N-Acetylornithine => L-Ornithine. N-Acetylornithine + H2O <=> Acetate + L-Ornithine (R00669, EC 3.5.1.16). Catalysed by acetylornithine deacetylase: QKW49_13225, QKW49_13270.
* L-Arginine => L-Ornithine + Urea. L-Arginine + H2O <=> L-Ornithine + Urea (R00551, EC 3.5.3.1). Catalysed by arginase: rocF (QKW49_19450).
* O-Phospho-L-homoserine => L-Threonine. O-Phospho-L-homoserine + H2O <=> L-Threonine + Orthophosphate (R01466, EC 4.2.3.1). Catalysed by threonine synthase: thrC (QKW49_05875).
* L-Arogenate => L-Phenylalanine. L-Arogenate <=> L-Phenylalanine + H2O + CO2 (R00691, EC 4.2.1.51). Catalysed by prephenate dehydratase: pheA.
* D-Ribose 5-phosphate => 5-Phospho-alpha-D-ribose 1-diphosphate. ATP + D-Ribose 5-phosphate <=> AMP + 5-Phospho-alpha-D-ribose 1-diphosphate (R01049, EC 2.7.6.1). Catalysed by ribose-phosphate pyrophosphokinase: QKW49_17440.
* 3-Methyl-2-oxobutanoic acid => alpha-Isopropylmalate. alpha-Isopropylmalate + CoA <=> Acetyl-CoA + 3-Methyl-2-oxobutanoic acid + H2O (R01213, EC 2.3.3.13). Catalysed by 2-isopropylmalate synthase: cimA (QKW49_15300), QKW49_15305.
* alpha-Isopropylmalate => (2R,3S)-3-Isopropylmalate. (2R,3S)-3-Isopropylmalate <=> alpha-Isopropylmalate (R10170, EC 4.2.1.33). Catalysed by 3-isopropylmalate/(R)-2-methylmalate dehydratase large subunit: QKW49_07975, leuC, QKW49_10740, QKW49_22885; 3-isopropylmalate/(R)-2-methylmalate dehydratase small subunit: QKW49_07980, QKW49_10680, QKW49_10735, QKW49_22890.
* (2R,3S)-3-Isopropylmalate => 4-Methyl-2-oxopentanoate. (2R,3S)-3-Isopropylmalate + NAD+ <=> 4-Methyl-2-oxopentanoate + CO2 + NADH + H+ (R10052, EC 1.1.1.85). Catalysed by 3-isopropylmalate dehydrogenase: leuB.
* L-Aspartate <=> Oxaloacetate. L-Aspartate + 2-Oxoglutarate <=> Oxaloacetate + L-Glutamate (R00355, EC 2.6.1.1). Catalysed by aspartate aminotransferase: QKW49_01290, QKW49_24230.
* L-Aspartate => L-Asparagine. ATP + L-Aspartate + L-Glutamine + H2O <=> AMP + Diphosphate + L-Asparagine + L-Glutamate (R00578, EC 6.3.5.4). Catalysed by asparagine synthase (glutamine-hydrolysing): asnB (QKW49_14840).
* L-Glutamate => L-Glutamine. ATP + L-Glutamate + Ammonia <=> ADP + Orthophosphate + L-Glutamine (R00253, EC 6.3.1.2). Catalysed by glutamine synthetase: QKW49_06010, glnA (QKW49_11690).
* L-Glutamine => L-Glutamate. 2 L-Glutamate + NADP+ <=> L-Glutamine + 2-Oxoglutarate + NADPH + H+ (R00114, EC 1.4.1.13). Catalysed by glutamate synthase (NADPH) large chain: gltB (QKW49_11705); glutamate synthase (NADPH) small chain: gltA (QKW49_09945), QKW49_11700.
* Glycine <=> L-Serine. 5,10-Methylenetetrahydrofolate + Glycine + H2O <=> Tetrahydrofolate + L-Serine (R00945, EC 2.1.2.1). Catalysed by glycine hydroxymethyltransferase: glyA (QKW49_02140), glyA (QKW49_15100).
* L-Serine => Pyruvate. L-Serine <=> Pyruvate + Ammonia (R00220, EC 4.3.1.17, 4.3.1.19). Catalysed by L-serine dehydratase: sdaAA (QKW49_06970), sdaAA (QKW49_15065), sdaAB (QKW49_15070); threonine dehydratase: ilvA.
* (S)-1-Pyrroline-5-carboxylate => L-Proline. L-Proline + NAD+ <=> (S)-1-Pyrroline-5-carboxylate + NADH + H+ (R01248, EC 1.5.1.2). Catalysed by pyrroline-5-carboxylate reductase: proC.
* O-Phospho-L-serine => L-Cysteine. O-Phospho-L-serine + Hydrogen sulfide <=> L-Cysteine + Orthophosphate (R07274, EC 2.5.1.47). Catalysed by cysteine synthase: cysK.
* L-Histidinol => L-Histidine. L-Histidinol + 2 NAD+ + H2O <=> L-Histidine + 2 NADH + 2 H+ (R01158, EC 1.1.1.23). Catalysed by histidinol dehydrogenase: hisD.
* L-Leucine <=> 4-Methyl-2-oxopentanoate. L-Leucine + 2-Oxoglutarate <=> 4-Methyl-2-oxopentanoate + L-Glutamate (R01090, EC 2.6.1.42). Catalysed by branched-chain amino acid aminotransferase: QKW49_20580, QKW49_22440.

[Modules complete in this genome]
* Lysine biosynthesis, DAP aminotransferase pathway, aspartate => lysine (M00527)
* Valine/isoleucine biosynthesis, pyruvate => valine / 2-oxobutanoate => isoleucine (M00019)
* Cysteine biosynthesis, serine => cysteine (M00021)
* Shikimate pathway, phosphoenolpyruvate + erythrose-4P => chorismate (M00022)
* Tryptophan biosynthesis, chorismate => tryptophan (M00023)
* Histidine biosynthesis, PRPP => histidine (M00026)
* Glycolysis, core module involving three-carbon compounds (M00002)
* PRPP biosynthesis, ribose-5P => PRPP (M00005)
* Pentose phosphate pathway, non-oxidative phase, fructose-6P => ribose-5P (M00007)
* Proline biosynthesis, glutamate => proline (M00015)
* Methionine biosynthesis, aspartate => homoserine => methionine (M00017)
* Threonine biosynthesis, aspartate => homoserine => threonine (M00018)
* Isoleucine biosynthesis, threonine => 2-oxobutanoate => isoleucine (M00570)
* Leucine biosynthesis, 2-oxoisovalerate => 2-oxoisocaproate (M00432)
* Arginine biosynthesis, ornithine => arginine (M00844)
